2-Acyl-sn-glycero-3-phosphoglycerol (N-C18:1) metabolism (SMP0677973)

Organism: Haemophilus influenzae
Category: Metabolite Pathway / Metabolic
Propagated by homology from SMP0653543

Description
The metabolism of 1-Acyl-sn-glycero-3-phosphoethanolamine compounds represents a tightly coordinated sequence of biosynthetic and degradative processes that connect lipid metabolism with central carbon pathways such as glycolysis. The pathway typically begins with the formation of glycerol 3-phosphate, generated through the NADPH-dependent reduction of dihydroxyacetone phosphate (DHAP) by glycerol-3-phosphate dehydrogenase, linking the lipid pathway to glycolytic intermediates. This glycerol 3-phosphate then serves as a foundational scaffold for phospholipid biosynthesis. In the first acylation step, glycerol-3-phosphate acyltransferase transfers an acyl group from a corresponding acyl-CoA (such as lauroyl-, myristoyl-, or palmitoyl-CoA) to the sn-1 position, producing a lysophosphatidic acid (LysoPA) species. A second acyl chain, typically unsaturated, is added at the sn-2 position by 1-acylglycerol-3-phosphate O-acyltransferase, forming a fully acylated phosphatidic acid (PA). This PA is then activated by CDP-diglyceride synthetase using cytidine triphosphate (CTP) to yield CDP-diacylglycerol (CDP-DG), a key intermediate in the biosynthesis of phospholipids. Through the action of phosphatidylserine synthase, L-serine is incorporated to form phosphatidylserine (PS), which is subsequently decarboxylated by phosphatidylserine decarboxylase to produce phosphatidylethanolamine (PE). This PE can then undergo N-acylation of its ethanolamine headgroup, catalyzed by phospholipase A1, which transfers an additional acyl group (often saturated) from an acyl-CoA to form 1-Acyl-sn-glycero-3-phosphoethanolamine (N-acyl-PE). At this point, the N-acyl-PE molecule may function as a membrane-associated signaling or structural lipid. However, it can also be routed back into central metabolism. Glycerophosphoryl diester phosphodiesterase hydrolyzes the compound to yield 1-acyl-sn-glycerol 3-phosphate, ethanolamine, and a proton. The liberated ethanolamine is further catabolized by ethanolamine ammonia-lyase, which converts it into acetaldehyde and ammonia. Acetaldehyde is then oxidized by acetaldehyde dehydrogenase in the presence of NAD⁺ and Coenzyme A to form acetyl-CoA, a core metabolic intermediate that feeds directly into the TCA cycle or glycolysis via the acetyl-CoA.